One subsystem of EMBL GEMs Campylobacter curvus 525 92, a genome-scale metabolic model of Campylobacter curvus 525 92: 3 reactions and 3 genes.
The model file names no subsystems; reactions are grouped by the subsystem or pathway that their identifiers have in BiGG, VMH, KEGG or MetaCyc, so a group may be only a fragment of its pathway.

reaction | equation | compartment | EC | gene rule | PMID
ACP1 FMN | FMN + H2O -> Phosphate + Riboflavin | cytosol | 3.1.3.2 | WP_009650911.1 | -
GTP cyclohydrolase II | GTP + 3 H2O -> Formate + 2 H+ + Diphosphate + 2 5 Diamino 6 hydroxy 4 5 phosphoribosylamino pyrimidine | cytosol | - | ribA | -
Diaminohydroxyphosphoribosylaminopyrimidine deaminase | H+ + H2O + 2 5 Diamino 6 hydroxy 4 5 phosphoribosylamino pyrimidine -> 5-Amino-6-(5'-phosphoribosylamino)uracil + Ammonium | cytosol | - | WP_011992624.1 | -

Subsystem: Riboflavin metabolism